AGORA2 Campylobacter coli 2548: Bile acid metabolism
Organism: Campylobacter coli 2548
4 reactions and 2 genes.

- 7alpha,12alpha-Dihydroxy-3-oxochol-4-enoate <=> Water + 12alpha-Hydroxy-3-oxochola-4,6-dienoate in the cytosol. 7alpha,12alpha-dihydroxy-3-oxochol-4-enoate hydro-lyase, encoded by eno [WP_002779413.1].
- Glycodeoxycholic Acid + Water => deoxycholic acid + Glycine + proton in the periplasm. Glycodeoxycholate hydrolysis by bile salt hydrolase (EC 3.5.1.24), periplasmatic, no gene assigned.
- 3alpha,7alpha,12alpha,24-Tetrahydroxy-5beta-cholestanoyl-CoA + Nicotinamide adenine dinucleotide <=> 3alpha,7alpha,12alpha-trihydroxy-24-oxo-5beta-cholestan-26-oyl-CoA(4-) + proton + Nicotinamide adenine dinucleotide - reduced in the cytosol. rxn03289, encoded by WP_002788892.1.
- Water + Taurodeoxycholic acid => deoxycholic acid + Taurine in the periplasm. Taurodeoxycholate hydrolysis by bile salt hydrolase (EC 3.5.1.24), periplasmatic, no gene assigned.